methylglyoxal degradation III in an organism or community that the file does not name
Subsystem of filtered-Reactions.tbl (DriesClose/Validation-PaRMMoSaHN), a genome-scale metabolic model of an organism or community that the file does not name. It holds 26 reactions and 3 genes.

1. Glycerol:NAD+ oxidoreductase, EC 1.1.1.1
   NAD + Glycerol <-> H+ + NADH + D-Glyceraldehyde  (cytosol)
   Genes: BPNJPA_00800 or BPNJPA_09015 or BPNJPA_10250

2. Glycerol:NADP+ oxidoreductase, EC 1.1.1.2
   NADP + Glycerol <-> H+ + NADPH + D-Glyceraldehyde  (cytosol)
   Genes: BPNJPA_10250

3. Xylitol:NADP+ oxidoreductase, EC 1.1.1.21, 1.1.1.139
   NADP + Xylitol <-> H+ + NADPH + Xylose  (cytosol)
   Genes: BPNJPA_10250

4. L-Arabitol:NAD+ 1-oxidoreductase, EC 1.1.1.21, 1.1.1.139
   NAD + L-Lyxitol <-> H+ + NADH + L-Arabinose  (cytosol)
   Genes: BPNJPA_10250

5. L-Arabitol:NADP+ 1-oxidoreductase, EC 1.1.1.21, 1.1.1.139
   NADP + L-Lyxitol <-> H+ + NADPH + L-Arabinose  (cytosol)
   Genes: BPNJPA_10250

6. D-Glucitol:NADP+ 1-oxidoreductase, EC 1.1.1.21, 1.1.1.139
   NADP + Sorbitol <-> H+ + D-Glucose + NADPH  (cytosol)
   Genes: BPNJPA_10250

7. Propane-1,2-diol:NAD+ 1-oxidoreductase, EC 1.1.1.21, 1.1.1.139
   NADP + 1,2-Propanediol <-> H+ + NADPH + Lactaldehyde  (cytosol)
   Genes: BPNJPA_10250

8. Lactaldehyde:NAD+ 1-oxidoreductase, EC 1.1.1.21, 1.1.1.139
   NAD + Lactaldehyde <-> H+ + NADH + 2-Oxopropanal  (cytosol)
   Genes: BPNJPA_10250

9. (R)-Lactaldehyde:NAD+ oxidoreductase, EC 1.1.1.21, 1.1.1.139
   NAD + D-Lactaldehyde <-> H+ + NADH + 2-Oxopropanal  (cytosol)
   Genes: BPNJPA_10250

10. Lactaldehyde:NAD+ 1-oxidoreductase, EC 1.1.1.21, 1.1.1.139
   NAD + L-Lactaldehyde <-> H+ + NADH + 2-Oxopropanal  (cytosol)
   Genes: BPNJPA_10250

11. Alditol:NAD+ 1-oxidoreductase, EC 1.1.1.21, 1.1.1.139
   NAD + Alditol <-> H+ + NADH + Aldose  (cytosol)
   Genes: BPNJPA_10250

12. Alditol:NADP+ 1-oxidoreductase, EC 1.1.1.21, 1.1.1.139
   NADP + Alditol <-> H+ + NADPH + Aldose  (cytosol)
   Genes: BPNJPA_10250

13. galactitol:NAD+ 1-oxidoreductase, EC 1.1.1.21, 1.1.1.139
   H+ + NADH + Galactose <-> NAD + Dulcose  (cytosol)
   Genes: BPNJPA_10250

14. galactitol:NADP+ 1-oxidoreductase, EC 1.1.1.21, 1.1.1.139
   H+ + NADPH + Galactose <-> NADP + Dulcose  (cytosol)
   Genes: BPNJPA_10250

15. galactitol:NAD+ 1-oxidoreductase, EC 1.1.1.21, 1.1.1.139
   H+ + NADH + beta D-Galactose <-> NAD + Dulcose  (cytosol)
   Genes: BPNJPA_10250

16. galactitol:NAD+ 1-oxidoreductase, EC 1.1.1.21, 1.1.1.139
   H+ + NADH + alpha-D-Galactose <-> NAD + Dulcose  (cytosol)
   Genes: BPNJPA_10250

17. galactitol:NADP+ 1-oxidoreductase, EC 1.1.1.21, 1.1.1.139
   H+ + NADPH + beta D-Galactose <-> NADP + Dulcose  (cytosol)
   Genes: BPNJPA_10250

18. galactitol:NADP+ 1-oxidoreductase, EC 1.1.1.21, 1.1.1.139
   H+ + NADPH + alpha-D-Galactose <-> NADP + Dulcose  (cytosol)
   Genes: BPNJPA_10250

19. xylitol:NADP+ oxidoreductase, EC 1.1.1.21, 1.1.1.139
   NADP + Xylitol <-> H+ + NADPH + alpha-D-Xylose  (cytosol)
   Genes: BPNJPA_10250

20. xylitol:NADP+ oxidoreductase, EC 1.1.1.21, 1.1.1.139
   NADP + Xylitol <-> H+ + NADPH + beta-D-Xylose  (cytosol)
   Genes: BPNJPA_10250

21. L-Arabitol:NAD+ 1-oxidoreductase, EC 1.1.1.21, 1.1.1.139
   NAD + L-Lyxitol <-> H+ + NADH + beta-L-Arabinose  (cytosol)
   Genes: BPNJPA_10250

22. L-Arabitol:NADP+ 1-oxidoreductase, EC 1.1.1.21, 1.1.1.139
   NADP + L-Lyxitol <-> H+ + NADPH + beta-L-Arabinose  (cytosol)
   Genes: BPNJPA_10250

23. L-Arabitol:NAD+ 1-oxidoreductase, EC 1.1.1.21, 1.1.1.139
   NAD + L-Lyxitol <-> H+ + NADH + alpha-L-Arabinose  (cytosol)
   Genes: BPNJPA_10250

24. L-Arabitol:NADP+ 1-oxidoreductase, EC 1.1.1.21, 1.1.1.139
   NADP + L-Lyxitol <-> H+ + NADPH + alpha-L-Arabinose  (cytosol)
   Genes: BPNJPA_10250

25. Propane-1,2-diol:NAD+ 1-oxidoreductase, EC 1.1.1.21, 1.1.1.139
   NADP + (2S)-propane-1,2-diol <-> H+ + NADPH + L-Lactaldehyde  (cytosol)
   Genes: BPNJPA_10250

26. Propane-1,2-diol:NAD+ 1-oxidoreductase, EC 1.1.1.21, 1.1.1.139
   NADP + (R)-1,2-Propanediol <-> H+ + NADPH + D-Lactaldehyde  (cytosol)
   Genes: BPNJPA_10250

Genes: BPNJPA_00800, BPNJPA_09015, BPNJPA_10250